Model Exported from COBRA Toolbox (ashi198/GSMM_internship): Nitrotoluene degradation
Organism: an organism or community that the file does not name
6 reactions and 11 genes.

- 2 NADPH + 2 H+ + Trinitrotoluene <-> H2O + 2 NADP+ + 4-Hydroxylamino-2,6-dinitrotoluene in the unknownCompartment1. rxn07804, encoded by WP_017084655.1 or WP_102295614.1 or WP_017087636.1 or WP_009846099.1. Included by getKEGGModelForOrganism (using HMMs)
- 2 NADH + 2 H+ + Trinitrotoluene <-> H2O + 2 NAD+ + 4-Hydroxylamino-2,6-dinitrotoluene in the unknownCompartment1. rxn07807, encoded by WP_017084655.1 or WP_102295614.1 or WP_017087636.1 or WP_009846099.1. Included by getKEGGModelForOrganism (using HMMs)
- 2,4-Diamino-6-nitrotoluene <-> 2,4-Diamino-6-hydroxylaminotoluene in the unknownCompartment1. rxn07824, encoded by WP_017106644.1 or WP_009848842.1. Included by getKEGGModelForOrganism (using HMMs)
- Acetyl-CoA + 2,4-Diamino-6-nitrotoluene <-> CoA + 4-Acetamido-2-amino-6-nitrotoluene in the unknownCompartment1. acetyl-CoA:2,4-diamino-6-nitrotoluene N-acetyltransferase, encoded by WP_102299366.1. Included by getKEGGModelForOrganism (using HMMs)
- 2 NADH + 2 H+ + Trinitrotoluene <-> H2O + 2 NAD+ + 2-Hydroxylamino-4,6-dinitrotoluene in the unknownCompartment1. rxn07832, encoded by WP_017084655.1 or WP_102295614.1 or WP_017087636.1 or WP_009846099.1. Included by getKEGGModelForOrganism (using HMMs)
- NADH + Oxygen + H+ + 2,4-Dinitrotoluene <-> NAD+ + Nitrite + 4-Methyl-5-nitrocatechol in the unknownCompartment1. 2,4-dinitrotoluene,NADH:oxygen oxidoreductase (4,5-hydroxylating, nitrite-releasing), encoded by WP_009848201.1 or WP_102296463.1 or WP_102295075.1 or WP_102300377.1. Included by getKEGGModelForOrganism (using HMMs)

Genes: WP_017084655.1, WP_102295614.1, WP_017087636.1, WP_009846099.1, WP_017106644.1, WP_009848842.1, WP_102299366.1, WP_009848201.1, WP_102296463.1, WP_102295075.1, WP_102300377.1